Reactions with no subsystem in an organism or community that the file does not name (part 10 of 13)
Subsystem of pairedModel_5D01_Kbase.sbml_6B07_Kbase (ashi198/FBA_analysis), a genome-scale metabolic model of an organism or community that the file does not name. It holds 2041 reactions.

- 2 H plus + phosphatidylserine dihexadecanoyl => CO2 + phosphatidylethanolamine dihexadecanoyl in the cytosol_0. Phosphatidylserine decarboxylase n C16 0, no gene assigned. PROTEIN_ASSOCIATION:6B07.fsa_assembly.RAST.CDS.3728
- NADP + GDP L fucose <=> H plus + NADPH + GDP 4 dehydro D rhamnose in the cytosol_0. GDP L fucose NADP plus 4 oxidoreductase 3 5 epimerizing, no gene assigned. PROTEIN_ASSOCIATION:6B07.fsa_assembly.RAST.CDS.2581
- H plus + H2O + 2 5 Diamino 6 5 phosphoribosylamino 4 pyrimidineone => NH3 + 5 Amino 6 5 phosphoribosylaminouracil in the cytosol_0. 2 5 Diamino 6 hydroxy 4 5 phosphoribosylamino pyrimidine 2 aminohydrolase, no gene assigned. PROTEIN_ASSOCIATION:6B07.fsa_assembly.RAST.CDS.1203
- NADP + 5 Amino 6 5 phosphoribitylaminouracil <=> H plus + NADPH + 5 Amino 6 5 phosphoribosylaminouracil in the cytosol_0. 5 amino 6 5 phosphoribitylaminouracil NADP plus 1 oxidoreductase, no gene assigned. PROTEIN_ASSOCIATION:6B07.fsa_assembly.RAST.CDS.1203
- H plus + ATP + 4 Amino 5 phosphomethyl 2 methylpyrimidine => ADP + 4 Amino 2 methyl 5 diphosphomethylpyrimidine in the cytosol_0. ATP 4 amino 2 methyl 5 phosphomethylpyrimidine phosphotransferase, no gene assigned. PROTEIN_ASSOCIATION:6B07.fsa_assembly.RAST.CDS.871
- 4 Methyl 5 2 phosphoethyl thiazole + 4 Amino 2 methyl 5 diphosphomethylpyrimidine => PPi + Thiamine phosphate in the cytosol_0. 2 methyl 4 amino 5 hydroxymethylpyrimidine diphosphate 4 methyl 5 2 phosphoethyl thiazole 2 methyl 4 aminopyridine 5 methenyltransferase, no gene assigned. PROTEIN_ASSOCIATION:(6B07.fsa_assembly.RAST.CDS.873 or 6B07.fsa_assembly.RAST.CDS.1032)
- H plus + ATP + Thiamine phosphate => TPP + ADP in the cytosol_0. ATP thiamin phosphate phosphotransferase, no gene assigned. PROTEIN_ASSOCIATION:6B07.fsa_assembly.RAST.CDS.2854
- 2 H plus + 4 Amino 2 methyl 5 diphosphomethylpyrimidine + 2 2R 5Z 2 Carboxy 4 methylthiazol 52H ylideneethyl phosphate => PPi + CO2 + Thiamine phosphate in the cytosol_0. thiamin phosphate synthase, no gene assigned. PROTEIN_ASSOCIATION:(6B07.fsa_assembly.RAST.CDS.1032 or 6B07.fsa_assembly.RAST.CDS.873)
- 2 H plus + 4 Amino 2 methyl 5 diphosphomethylpyrimidine + 2 2 Carboxy 4 methylthiazol 5 ylethyl phosphate => PPi + CO2 + Thiamine phosphate in the cytosol_0. thiamine phosphate diphosphorylase, no gene assigned. PROTEIN_ASSOCIATION:(6B07.fsa_assembly.RAST.CDS.873 or 6B07.fsa_assembly.RAST.CDS.1032)
- NAD + Sorbitol <=> H plus + NADH + D Fructose in the cytosol_0. D Glucitol NAD plus 2 oxidoreductase, no gene assigned. PROTEIN_ASSOCIATION:6B07.fsa_assembly.RAST.CDS.1605
- NAD + H2O + L Alanine <=> H plus + NADH + NH3 + Pyruvate in the cytosol_0. L Alanine NAD plus oxidoreductase deaminating, no gene assigned. PROTEIN_ASSOCIATION:(6B07.fsa_assembly.RAST.CDS.3345 or 6B07.fsa_assembly.RAST.CDS.779)
- 4 Hydroxy 2 oxoglutarate <=> Pyruvate + Glyoxalate in the cytosol_0. 4 hydroxy 2 oxoglutarate glyoxylate lyase pyruvate forming, no gene assigned. PROTEIN_ASSOCIATION:((6B07.fsa_assembly.RAST.CDS.3591 or 6B07.fsa_assembly.RAST.CDS.557 or 6B07.fsa_assembly.RAST.CDS.1989) and (6B07.fsa_assembly.RAST.CDS.3591 or 6B07.fsa_assembly.RAST.CDS.557 or 6B07.fsa_assembly.RAST.CDS.1989))
- H plus + Pyruvate + Glyceraldehyde3 phosphate => CO2 + 1 deoxy D xylulose5 phosphate in the cytosol_0. 1 Deoxy D xylulose 5 phosphate pyruvate lyase carboxylating, no gene assigned. PROTEIN_ASSOCIATION:6B07.fsa_assembly.RAST.CDS.2753
- 1 deoxy D xylulose5 phosphate + 3 Amino 2 oxopropyl phosphate => H plus + 2 H2O + Phosphate + Pyridoxine phosphate in the cytosol_0. pyridoxine 5 phosphate synthase, no gene assigned. PROTEIN_ASSOCIATION:6B07.fsa_assembly.RAST.CDS.2319
- Phosphate + N Ribosylnicotinamide <=> H plus + Ribose 1 phosphate + Nicotinamide in the cytosol_0. N Ribosylnicotinamide orthophosphate ribosyltransferase, no gene assigned. PROTEIN_ASSOCIATION:(6B07.fsa_assembly.RAST.CDS.3470 or 6B07.fsa_assembly.RAST.CDS.1098)
- H plus + ATP + Cobinamide => Triphosphate + Adenosyl cobinamide in the cytosol_0. ATP cobinamide Cobeta adenosyltransferase, no gene assigned. PROTEIN_ASSOCIATION:6B07.fsa_assembly.RAST.CDS.1785
- 7 8 Dihydroneopterin 3 triphosphate <=> Triphosphate + 6 Pyruvoyltetrahydropterin in the cytosol_0. 2 amino 4 hydroxy 6 erythro 1 2 3 trihydroxypropyl dihydropteridine triphosphate lyase, no gene assigned. PROTEIN_ASSOCIATION:6B07.fsa_assembly.RAST.CDS.3794
- AMP + Triphosphate <=> PPi + ADP in the cytosol_0. adenylate kinase Inorganic triphosphate, no gene assigned. PROTEIN_ASSOCIATION:6B07.fsa_assembly.RAST.CDS.2298
- PPi + H plus + ATP <=> ADP + Triphosphate in the cytosol_0. polyphosphate kinase, no gene assigned. PROTEIN_ASSOCIATION:(6B07.fsa_assembly.RAST.CDS.3909 or 6B07.fsa_assembly.RAST.CDS.1099)
- 2 ATP + Reduced Flavoproteins + 2 CbiII <=> 3 H plus + 2 Triphosphate + 2 Adenosyl cobinamide + Oxidized Flavoproteins in the cytosol_0. rxn42230, no gene assigned. PROTEIN_ASSOCIATION:6B07.fsa_assembly.RAST.CDS.1785
- 2 H plus + O2 + CoproporphyrinogenIII => 2 CO2 + 2 H2O + ProtoporphyrinogenIX in the cytosol_0. Coproporphyrinogen oxygen oxidoreductasedecarboxylating, no gene assigned. PROTEIN_ASSOCIATION:6B07.fsa_assembly.RAST.CDS.2821
- NADP + beta D Glucose <=> H plus + NADPH + Gluconolactone in the cytosol_0. beta D Glucose NADP plus 1 oxoreductase, no gene assigned. PROTEIN_ASSOCIATION:6B07.fsa_assembly.RAST.CDS.2020
- H plus + ADP + deoxyribose 5 phosphate <=> ATP + Thyminose in the cytosol_0. R02750, no gene assigned. PROTEIN_ASSOCIATION:6B07.fsa_assembly.RAST.CDS.3149
- H plus + 4 Imidazolone 5 propanoate <=> H2O + Urocanate in the cytosol_0. 4 5 Dihydro 4 oxo 5 imidazolepropanoate hydro lyase, no gene assigned. PROTEIN_ASSOCIATION:6B07.fsa_assembly.RAST.CDS.2502
- 3 H2O + H2S + 3 Oxidizedferredoxin <=> 6 H plus + Sulfite + 3 Reducedferredoxin in the cytosol_0. sulphite reductase, no gene assigned. PROTEIN_ASSOCIATION:6B07.fsa_assembly.RAST.CDS.71
- H plus + NADPH + Dihydrobiopterin <=> NADP + Tetrahydrobiopterin in the cytosol_0. 5 6 7 8 tetrahydrobiopterin NADP plus oxidoreductase, no gene assigned. PROTEIN_ASSOCIATION:(6B07.fsa_assembly.RAST.CDS.3830 or 6B07.fsa_assembly.RAST.CDS.967 or 6B07.fsa_assembly.RAST.CDS.987 or 6B07.fsa_assembly.RAST.CDS.3761)
- L Phenylalanine + O2 + Tetrahydrobiopterin => L Tyrosine + 4a Hydroxytetrahydrobiopterin in the cytosol_0. L phenylalanine tetrahydrobiopterin oxygen oxidoreductase4 hydroxylating, no gene assigned. PROTEIN_ASSOCIATION:6B07.fsa_assembly.RAST.CDS.3638
- NADPH + S Adenosyl L methionine + L Tyrosine <=> NADP + L Methionine + 5 Deoxyadenosine + Iminoglycine + p Cresol in the cytosol_0. rxn42709, no gene assigned. PROTEIN_ASSOCIATION:6B07.fsa_assembly.RAST.CDS.1030
- H2O + trdox + L Methionine <=> trdrd + L Methionine S oxide in the cytosol_0. L methionine oxidized thioredoxin S oxidoreductase, no gene assigned. PROTEIN_ASSOCIATION:(6B07.fsa_assembly.RAST.CDS.1799 or 6B07.fsa_assembly.RAST.CDS.3492 or 6B07.fsa_assembly.RAST.CDS.1422)
- H2S2O3 + trdrd + O Acetyl L homoserine => H plus + Homocysteine + Acetate + Sulfite + trdox in the cytosol_0. O acetyl L homoserine acetate lyase L homocysteine forming, no gene assigned. PROTEIN_ASSOCIATION:(6B07.fsa_assembly.RAST.CDS.521 or 6B07.fsa_assembly.RAST.CDS.64 or 6B07.fsa_assembly.RAST.CDS.61)
- H plus + NADH + 10 methyl trans dodec 2 enoyl ACP => NAD + 10 methyl dodecanoyl ACP in the cytosol_0. 10 methyl trans dodec 2 enoyl ACP NAD plus oxidoreductase A specific, no gene assigned. PROTEIN_ASSOCIATION:6B07.fsa_assembly.RAST.CDS.1179
- H plus + Glycine + Lipoylprotein => CO2 + S Aminomethyldihydrolipoylprotein in the cytosol_0. glycine lipoylprotein oxidoreductase decarboxylating and acceptor aminomethylating, no gene assigned. PROTEIN_ASSOCIATION:6B07.fsa_assembly.RAST.CDS.2308
- Tetrahydrofolate + S Aminomethyldihydrolipoylprotein => NH3 + 5 10 Methylenetetrahydrofolate + Dihydrolipolprotein in the cytosol_0. S aminomethyldihydrolipoylprotein 6S tetrahydrofolate aminomethyltransferase ammonia forming, no gene assigned. PROTEIN_ASSOCIATION:(6B07.fsa_assembly.RAST.CDS.1673 and 6B07.fsa_assembly.RAST.CDS.2368)
- H2O + 3 Methyl 2 oxobutanoate + 5 10 Methylenetetrahydrofolate <=> Tetrahydrofolate + 2 Dehydropantoate in the cytosol_0. 5 10 Methylenetetrahydrofolate 3 methyl 2 oxobutanoate hydroxymethyltransferase, no gene assigned. PROTEIN_ASSOCIATION:6B07.fsa_assembly.RAST.CDS.1135
- 10 Formyltetrahydrofolate + AICAR <=> Tetrahydrofolate + FAICAR in the cytosol_0. 10 Formyltetrahydrofolate 5 phosphoribosyl 5 amino 4 imidazolecarboxamide formyltransferase, no gene assigned. PROTEIN_ASSOCIATION:6B07.fsa_assembly.RAST.CDS.3500
- 5 Methyltetrahydrofolate + Homocysteine <=> Tetrahydrofolate + L Methionine in the cytosol_0. 5 Methyltetrahydrofolate L homocysteine S methyltransferase, no gene assigned. PROTEIN_ASSOCIATION:(6B07.fsa_assembly.RAST.CDS.76 or 6B07.fsa_assembly.RAST.CDS.74)
- H2O + Gly Met <=> Glycine + L Methionine in the cytosol_0. RXN0 6974c, no gene assigned. PROTEIN_ASSOCIATION:((6B07.fsa_assembly.RAST.CDS.475 or 6B07.fsa_assembly.RAST.CDS.3671) or 6B07.fsa_assembly.RAST.CDS.254 or 6B07.fsa_assembly.RAST.CDS.1857)
- H2O + gly asn L <=> Glycine + L Asparagine in the cytosol_0. methionyl aminopeptidase, no gene assigned. PROTEIN_ASSOCIATION:((6B07.fsa_assembly.RAST.CDS.3671 or 6B07.fsa_assembly.RAST.CDS.475) or 6B07.fsa_assembly.RAST.CDS.254 or 6B07.fsa_assembly.RAST.CDS.1857)
- Acetyl CoA + Glycine => CoA + L 2 Amino acetoacetate in the cytosol_0. Acetyl CoA glycine C acetyltransferase, no gene assigned. PROTEIN_ASSOCIATION:(6B07.fsa_assembly.RAST.CDS.3145 or 6B07.fsa_assembly.RAST.CDS.434)
- H2O + L Asparagine => L Aspartate + NH3 in the cytosol_0. L Asparagine amidohydrolase, no gene assigned. PROTEIN_ASSOCIATION:6B07.fsa_assembly.RAST.CDS.2431
- ATP + L Aspartate <=> ADP + 4 Phospho L aspartate in the cytosol_0. ATP L aspartate 4 phosphotransferase, no gene assigned. PROTEIN_ASSOCIATION:(6B07.fsa_assembly.RAST.CDS.1670 or 6B07.fsa_assembly.RAST.CDS.62 or 6B07.fsa_assembly.RAST.CDS.2615)
- IMP + L Aspartate + GTP => 2 H plus + Phosphate + GDP + Adenylosuccinate in the cytosol_0. IMP L aspartate ligase GDP forming, no gene assigned. PROTEIN_ASSOCIATION:6B07.fsa_assembly.RAST.CDS.210
- 2 H plus + Diisotetradecanoylphosphatidylserine => CO2 + Diisotetradecanoylphosphatidylethanolamine in the cytosol_0. isotetradecanoyl phosphatidylserine decarboxylase, no gene assigned. PROTEIN_ASSOCIATION:6B07.fsa_assembly.RAST.CDS.3728
- H plus + 2 isopropyl 3 oxosuccinate => CO2 + 4MOP in the cytosol_0. R01652, no gene assigned. PROTEIN_ASSOCIATION:Unknown
- H plus + H2O + Deoxycytidine => NH3 + Deoxyuridine in the cytosol_0. Deoxycytidine aminohydrolase, no gene assigned. PROTEIN_ASSOCIATION:6B07.fsa_assembly.RAST.CDS.21
- Phosphate + Deoxyuridine <=> Uracil + deoxyribose 1 phosphate in the cytosol_0. deoxyuridine orthophosphate 2 deoxy D ribosyltransferase, no gene assigned. PROTEIN_ASSOCIATION:(6B07.fsa_assembly.RAST.CDS.1098 or 6B07.fsa_assembly.RAST.CDS.3470)
- PRPP + Uracil => PPi + H plus + UMP in the cytosol_0. UMP diphosphate phospho alpha D ribosyltransferase, no gene assigned. PROTEIN_ASSOCIATION:(6B07.fsa_assembly.RAST.CDS.3903 and 6B07.fsa_assembly.RAST.CDS.1499)
- H plus + L Histidine => CO2 + Histamine in the cytosol_0. L histidine carboxy lyase histamine forming, no gene assigned. PROTEIN_ASSOCIATION:6B07.fsa_assembly.RAST.CDS.2290
- H plus + NADH + 9 methyl trans dec 2 enoyl ACP => NAD + 9 methyl decanoyl ACP in the cytosol_0. 9 methyl trans dec 2 enoyl ACP NAD plus oxidoreductase A specific, no gene assigned. PROTEIN_ASSOCIATION:6B07.fsa_assembly.RAST.CDS.1179
- H2O + Glycerophosphoserine <=> H plus + L Serine + Glycerol 3 phosphate in the cytosol_0. Glycerophosphodiester phosphodiesterase Glycerophosphoserine, no gene assigned. PROTEIN_ASSOCIATION:6B07.fsa_assembly.RAST.CDS.3425
- L Serine + CDP 1 2 diisohexadecanoylglycerol => 2 H plus + CMP + Diisohexadecanoylphosphatidylserine in the cytosol_0. isohexadecanoyl CDPdiacylglycerol serine O phosphatidyltransferase, no gene assigned. PROTEIN_ASSOCIATION:6B07.fsa_assembly.RAST.CDS.1776
- H plus + ATP + dAMP <=> ADP + dADP in the cytosol_0. ATP dAMP phosphotransferase, no gene assigned. PROTEIN_ASSOCIATION:6B07.fsa_assembly.RAST.CDS.2298
- ATP + dADP <=> ADP + dATP in the cytosol_0. ATP dADP phosphotransferase, no gene assigned. PROTEIN_ASSOCIATION:6B07.fsa_assembly.RAST.CDS.233
- 2 H plus + Glycerol 3 phosphate + Tetradecenoyl ACP => ACP + 1 tetradec 7 enoyl sn glycerol 3 phosphate in the cytosol_0. glycerol 3 phosphate acyltransferase C14 1, no gene assigned. PROTEIN_ASSOCIATION:(6B07.fsa_assembly.RAST.CDS.1085 or 6B07.fsa_assembly.RAST.CDS.3152)
- Malonyl acyl carrierprotein + Malonyl acp methyl ester <=> CO2 + ACP + 3 Ketoglutaryl ACP methyl ester in the cytosol_0. 3 oxo glutaryl acp methyl ester synthase, no gene assigned. PROTEIN_ASSOCIATION:(6B07.fsa_assembly.RAST.CDS.1086 or (6B07.fsa_assembly.RAST.CDS.3153 or 6B07.fsa_assembly.RAST.CDS.3284))
- Octanoyl ACP + Gcv H <=> H plus + ACP + Octanoylated Gcv H in the cytosol_0. octanoyl GcvH transferase, no gene assigned. PROTEIN_ASSOCIATION:6B07.fsa_assembly.RAST.CDS.3657
- H plus + NADH + 4 methyl trans pent 2 enoyl ACP => NAD + 4 methyl pentanoyl ACP in the cytosol_0. 4 methyl trans pent 2 enoyl ACP NAD plus oxidoreductase A specific, no gene assigned. PROTEIN_ASSOCIATION:6B07.fsa_assembly.RAST.CDS.1179
- UDP N acetylglucosamine + 2 NAD + H2O <=> 3 H plus + 2 NADH + UDP N acetyl D glucosaminouronate in the cytosol_0. UDP N acetyl D glucosamine NAD plus 6 oxidoreductase, no gene assigned. PROTEIN_ASSOCIATION:6B07.fsa_assembly.RAST.CDS.312
- H plus + NADH + 12 methyl trans tridec 2 enoyl ACP => NAD + 12 methyl tridecanoyl ACP in the cytosol_0. 12 methyl trans tridec 2 enoyl ACP NAD plus oxidoreductase A specific, no gene assigned. PROTEIN_ASSOCIATION:6B07.fsa_assembly.RAST.CDS.1179
- NAD + D Mannonate <=> H plus + NADH + D Fructuronate in the cytosol_0. D Mannonate NAD plus 5 oxidoreductase, no gene assigned. PROTEIN_ASSOCIATION:(6B07.fsa_assembly.RAST.CDS.2012 or 6B07.fsa_assembly.RAST.CDS.2015)
- IMP + NAD + H2O <=> H plus + NADH + XMP in the cytosol_0. IMP NAD plus oxidoreductase, no gene assigned. PROTEIN_ASSOCIATION:6B07.fsa_assembly.RAST.CDS.1858
- H plus + ATP + 5 phosphomevalonate => ADP + 5 diphosphomevalonate in the cytosol_0. ATP R 5 phosphomevalonate phosphotransferase, no gene assigned. PROTEIN_ASSOCIATION:6B07.fsa_assembly.RAST.CDS.3430
- ATP + 5 diphosphomevalonate => ADP + CO2 + Phosphate + Isopentenyldiphosphate in the cytosol_0. ATP R 5 diphosphomevalonate carboxy lyase adding ATP isopentenyl diphosphate forming, no gene assigned. PROTEIN_ASSOCIATION:6B07.fsa_assembly.RAST.CDS.3429
- Isopentenyldiphosphate + Farnesyldiphosphate => PPi + H plus + Geranylgeranyl diphosphate in the cytosol_0. trans trans Farnesyl diphosphate isopentenyl diphosphate farnesyltranstransferase, no gene assigned. PROTEIN_ASSOCIATION:6B07.fsa_assembly.RAST.CDS.2732
- Cytidine + dGTP <=> H plus + CMP + dGDP in the cytosol_0. dGTP cytidine 5 phosphotransferase, no gene assigned. PROTEIN_ASSOCIATION:6B07.fsa_assembly.RAST.CDS.252
- NAD + 3 Phosphoglycerate <=> H plus + NADH + 3 Phosphonooxypyruvate in the cytosol_0. 3 Phospho D glycerate NAD plus 2 oxidoreductase, no gene assigned. PROTEIN_ASSOCIATION:(6B07.fsa_assembly.RAST.CDS.855 or 6B07.fsa_assembly.RAST.CDS.2651 or 6B07.fsa_assembly.RAST.CDS.1244 or 6B07.fsa_assembly.RAST.CDS.2608 or 6B07.fsa_assembly.RAST.CDS.751)
- 2 H plus + Dianteisoheptadecanoylphosphatidylserine => CO2 + Dianteisoheptadecanoylphosphatidylethanolamine in the cytosol_0. anteisoheptadecanoyl phosphatidylserine decarboxylase, no gene assigned. PROTEIN_ASSOCIATION:6B07.fsa_assembly.RAST.CDS.3728
- CMP KDO + KDO lipid IVA <=> H plus + CMP + kdo2 lipid iva in the cytosol_0. CMP 3 deoxy D manno oct 2 ulosonate KDO lipid IVA 3 deoxy D manno oct 2 ulosonate transferase, no gene assigned. PROTEIN_ASSOCIATION:6B07.fsa_assembly.RAST.CDS.2442
- H plus + L Aspartate => CO2 + beta Alanine in the cytosol_0. L aspartate 1 carboxy lyase beta alanine forming, no gene assigned. PROTEIN_ASSOCIATION:6B07.fsa_assembly.RAST.CDS.3263
- 2 H plus + NADH + beta Alanine <=> NAD + H2O + 3 Aminopropanal in the cytosol_0. 3 aminopropanal NAD plus oxidoreductase, no gene assigned. PROTEIN_ASSOCIATION:6B07.fsa_assembly.RAST.CDS.2057
- ATP + beta Alanine + Pantoate => PPi + 2 H plus + AMP + PAN in the cytosol_0. Pantoate beta alanine ligase AMP forming, no gene assigned. PROTEIN_ASSOCIATION:6B07.fsa_assembly.RAST.CDS.3264
- H plus + NADH + 2E Hexadecenoyl acp => NAD + hexadecanoyl acp in the cytosol_0. Hexadecanoyl acyl carrier protein malonyl CoA C acyltransferasedecarboxylating oxoacyl and enoyl reducing, no gene assigned. PROTEIN_ASSOCIATION:6B07.fsa_assembly.RAST.CDS.1179
- Malonyl acyl carrierprotein + hexadecanoyl acp => CO2 + ACP + 3 Oxooctodecanoyl ACP in the cytosol_0. 3 Oxooctodecanoyl ACP malonyl acyl carrier protein C acyltransferase decarboxylating, no gene assigned. PROTEIN_ASSOCIATION:(6B07.fsa_assembly.RAST.CDS.1086 or (6B07.fsa_assembly.RAST.CDS.3284 or 6B07.fsa_assembly.RAST.CDS.3153))
- H plus + Succinylbenzoyl CoA => H2O + 1 4 Dihydroxy 2 naphthoyl CoA in the cytosol_0. 4 2 carboxyphenyl 4 oxobutanoyl CoA dehydratase cyclizing, no gene assigned. PROTEIN_ASSOCIATION:6B07.fsa_assembly.RAST.CDS.891
- 2 H plus + NADH + 2E Tetradecenoyl acp => NAD + Myristoyl ACP in the cytosol_0. Tetradecanoyl acyl carrier protein malonyl CoA C acyltransferasedecarboxylating oxoacyl and enoyl reducing, no gene assigned. PROTEIN_ASSOCIATION:6B07.fsa_assembly.RAST.CDS.1179
- Myristoyl ACP + Malonyl acyl carrierprotein => CO2 + ACP + 3 oxohexadecanoyl acp in the cytosol_0. Tetradecanoyl acyl carrier protein malonyl acyl carrier protein C acyltransferase decarboxylating, no gene assigned. PROTEIN_ASSOCIATION:(6B07.fsa_assembly.RAST.CDS.1086 or (6B07.fsa_assembly.RAST.CDS.3153 or 6B07.fsa_assembly.RAST.CDS.3284))
- NADP + R 3 hydroxypalmitoyl acyl carrierprotein <=> NADPH + 3 oxohexadecanoyl acp in the cytosol_0. 3R 3 Hydroxypalmitoyl acyl carrier protein NADP plus oxidoreductase, no gene assigned. PROTEIN_ASSOCIATION:6B07.fsa_assembly.RAST.CDS.791
- Myristoyl ACP + Lauroyl KDO2 lipid IVA => ACP + kdo2 lipid a in the cytosol_0. R05075, no gene assigned. PROTEIN_ASSOCIATION:Unknown
- 3 H plus + kdo2 lipid a + ADP L glycero D manno heptose => ADP + heptosyl kdo2 lipidA in the cytosol_0. RXN0 5118c, no gene assigned. PROTEIN_ASSOCIATION:Unknown
- ADP L glycero D manno heptose + heptosyl kdo2 lipidA => ADP + heptosyl heptosyl kdo2 lipidA in the cytosol_0. RXN0 5061c, no gene assigned. PROTEIN_ASSOCIATION:Unknown
- ATP + heptosyl heptosyl kdo2 lipidA => 4 H plus + ADP + phospho heptosyl heptosyl kdo2 lipidA in the cytosol_0. LPS heptose kinase I LPS core synthesis, no gene assigned. PROTEIN_ASSOCIATION:Unknown
- NAD + 3 Dehydro L gulonate <=> H plus + NADH + 2 3 Dioxo L gulonate in the cytosol_0. 3 Dehydro L gulonate NAD plus 2 oxidoreductase, no gene assigned. PROTEIN_ASSOCIATION:6B07.fsa_assembly.RAST.CDS.2627
- H plus + NADH + 14 methyl trans hexa dec 2 enoyl ACP => NAD + 14 methyl hexa decanoyl ACP in the cytosol_0. 14 methyl trans hexa dec 2 enoyl ACP NAD plus oxidoreductase A specific, no gene assigned. PROTEIN_ASSOCIATION:6B07.fsa_assembly.RAST.CDS.1179
- 2 H plus + Siroheme <=> Sirohydrochlorin + Fe2 plus in the cytosol_0. S Adenosyl L methionine uroporphyrin III C methyltransferase, no gene assigned. PROTEIN_ASSOCIATION:6B07.fsa_assembly.RAST.CDS.3038
- H plus + NAD + 2 Fe2 plus <=> NADH + 2 fe3 in the cytosol_0. Fe2 plus NAD plus oxidoreductase, no gene assigned. PROTEIN_ASSOCIATION:Unknown
- NAD + S 3 Hydroxydodecanoyl CoA <=> H plus + NADH + 3 Oxododecanoyl CoA in the cytosol_0. S 3 hydroxydodecanoyl CoA NAD plus oxidoreductase, no gene assigned. PROTEIN_ASSOCIATION:6B07.fsa_assembly.RAST.CDS.1312
- H plus + H2O + Cytidine => NH3 + Uridine in the cytosol_0. Cytidine aminohydrolase, no gene assigned. PROTEIN_ASSOCIATION:6B07.fsa_assembly.RAST.CDS.21
- Uridine + TTP => H plus + UMP + dTDP in the cytosol_0. dTTP uridine 5 phosphotransferase, no gene assigned. PROTEIN_ASSOCIATION:6B07.fsa_assembly.RAST.CDS.252
- NAD + D Mannitol <=> H plus + NADH + D Fructose in the cytosol_0. D Mannitol NAD plus 2 oxidoreductase, no gene assigned. PROTEIN_ASSOCIATION:6B07.fsa_assembly.RAST.CDS.585
- 2 H plus + phosphatidylserine ditetradec 7 enoyl => CO2 + phosphatidylethanolamine ditetradec 7 enoyl in the cytosol_0. Phosphatidylserine decarboxylase n C14 1, no gene assigned. PROTEIN_ASSOCIATION:6B07.fsa_assembly.RAST.CDS.3728
- NADP + dTDP rhamnose <=> H plus + NADPH + dTDP 4 oxo L rhamnose in the cytosol_0. dTDP 6 deoxy L mannose NADP plus 4 oxidoreductase, no gene assigned. PROTEIN_ASSOCIATION:6B07.fsa_assembly.RAST.CDS.2946
- NADP + L Lyxitol <=> H plus + NADPH + L Arabinose in the cytosol_0. L Arabitol NADP plus 1 oxidoreductase, no gene assigned. PROTEIN_ASSOCIATION:(6B07.fsa_assembly.RAST.CDS.2893 or 6B07.fsa_assembly.RAST.CDS.1050)
- NADP + Dihydrofolate <=> H plus + NADPH + Folate in the cytosol_0. dihydrofolate NADP plus oxidoreductase, no gene assigned. PROTEIN_ASSOCIATION:(6B07.fsa_assembly.RAST.CDS.33 or 6B07.fsa_assembly.RAST.CDS.470)
- NADP + 2 3 Dihydroxy isovalerate <=> H plus + NADPH + 2 Oxo 3 hydroxyisovalerate in the cytosol_0. 2 3 Dihydroxy 3 methylbutanoate NADP plus oxidoreductase isomerizing, no gene assigned. PROTEIN_ASSOCIATION:6B07.fsa_assembly.RAST.CDS.540
- H plus + NADH + 4 methyl trans hex 2 enoyl ACP => NAD + 4 methyl hexanoyl ACP in the cytosol_0. 4 methyl trans hex 2 enoyl ACP NAD plus oxidoreductase A specific, no gene assigned. PROTEIN_ASSOCIATION:6B07.fsa_assembly.RAST.CDS.1179
- H plus + H2O + met L ala L <=> L Alanine + L Methionine in the cytosol_0. methionyl aminopeptidase, no gene assigned. PROTEIN_ASSOCIATION:((6B07.fsa_assembly.RAST.CDS.3671 or 6B07.fsa_assembly.RAST.CDS.475) or 6B07.fsa_assembly.RAST.CDS.254 or 6B07.fsa_assembly.RAST.CDS.1857)
- H2O + ala L asp L <=> L Aspartate + L Alanine in the cytosol_0. RXN0 6975c, no gene assigned. PROTEIN_ASSOCIATION:((6B07.fsa_assembly.RAST.CDS.475 or 6B07.fsa_assembly.RAST.CDS.3671) or 6B07.fsa_assembly.RAST.CDS.254 or 6B07.fsa_assembly.RAST.CDS.1857)
- L Alanine <=> D Alanine in the cytosol_0. alanine racemase, no gene assigned. PROTEIN_ASSOCIATION:(6B07.fsa_assembly.RAST.CDS.3096 or (6B07.fsa_assembly.RAST.CDS.636 or 6B07.fsa_assembly.RAST.CDS.964))
- H2O + two linked disacharide pentapeptide and tetrapeptide murein units uncrosslinked middle of chain <=> two linked disacharide tetrapeptide murein units uncrosslinked middle of chain + D Alanine in the cytosol_0. murein D D carboxypeptidase murein5p4p periplasm, no gene assigned. PROTEIN_ASSOCIATION:(6B07.fsa_assembly.RAST.CDS.1041 or 6B07.fsa_assembly.RAST.CDS.1421 or 6B07.fsa_assembly.RAST.CDS.3677)
- H2O + Ala <=> 2 D Alanine in the cytosol_0. D Ala D Ala dipeptidase, no gene assigned. PROTEIN_ASSOCIATION:6B07.fsa_assembly.RAST.CDS.1521
- ATP + 2 D Alanine => H plus + ADP + Phosphate + Ala in the cytosol_0. D alanine D alanine ligase ADP forming, no gene assigned. PROTEIN_ASSOCIATION:(6B07.fsa_assembly.RAST.CDS.468 or 6B07.fsa_assembly.RAST.CDS.3742)
- H plus + NADPH + 2 Oxopropanal <=> NADP + Acetol in the cytosol_0. R02528, no gene assigned. PROTEIN_ASSOCIATION:6B07.fsa_assembly.RAST.CDS.986
- H2O + 2 Oxepanone <=> H plus + 6 Hydroxyhexanoate in the cytosol_0. epsilon Caprolactone lactonohydrolase, no gene assigned. PROTEIN_ASSOCIATION:(6B07.fsa_assembly.RAST.CDS.559 or 6B07.fsa_assembly.RAST.CDS.1816)
- H plus + ATP + UMP <=> ADP + UDP in the cytosol_0. ATP UMP phosphotransferase, no gene assigned. PROTEIN_ASSOCIATION:6B07.fsa_assembly.RAST.CDS.2420
- 2 H plus + Glycerol 3 phosphate + Palmitoyl ACP => ACP + 1 hexadecanoyl sn glycerol 3 phosphate in the cytosol_0. glycerol 3 phosphate acyltransferase C16 0, no gene assigned. PROTEIN_ASSOCIATION:(6B07.fsa_assembly.RAST.CDS.3152 or 6B07.fsa_assembly.RAST.CDS.1085)
- H plus + NADH + 8 methyl trans non 2 enoyl ACP => NAD + 8 methyl nonanoyl ACP in the cytosol_0. 8 methyl trans non 2 enoyl ACP NAD plus oxidoreductase A specific, no gene assigned. PROTEIN_ASSOCIATION:6B07.fsa_assembly.RAST.CDS.1179
- 2 H plus + phosphatidylserine dioctadec 11 enoyl => CO2 + phosphatidylethanolamine dioctadec 11 enoyl in the cytosol_0. Phosphatidylserine decarboxylase n C18 1, no gene assigned. PROTEIN_ASSOCIATION:6B07.fsa_assembly.RAST.CDS.3728
- H plus + H2O + Guanine => NH3 + XAN in the cytosol_0. Guanine aminohydrolase, no gene assigned. PROTEIN_ASSOCIATION:6B07.fsa_assembly.RAST.CDS.1559
- NAD + H2O + XAN => H plus + NADH + Urate in the cytosol_0. xanthine NAD plus oxidoreductase, no gene assigned. PROTEIN_ASSOCIATION:6B07.fsa_assembly.RAST.CDS.658
- Uridine + dUTP <=> H plus + UMP + dUDP in the cytosol_0. dUTP uridine 5 phosphotransferase, no gene assigned. PROTEIN_ASSOCIATION:6B07.fsa_assembly.RAST.CDS.252
- 3 H plus + 3 Malonyl CoA + 4 Coumaroyl CoA => 4 CoA + 3 CO2 + Isosalipurpol in the cytosol_0. Malonyl CoA 4 Coumaroyl CoA malonyltransferasecyclizing, no gene assigned. PROTEIN_ASSOCIATION:6B07.fsa_assembly.RAST.CDS.1089
- 4 H plus + UroporphyrinogenIII => 4 CO2 + CoproporphyrinogenIII in the cytosol_0. Uroporphyrinogen III carboxy lyase, no gene assigned. PROTEIN_ASSOCIATION:6B07.fsa_assembly.RAST.CDS.2819
- 2 S Adenosyl L methionine + CoproporphyrinogenIII => 2 CO2 + 2 L Methionine + ProtoporphyrinogenIX + 2 5 Deoxyadenosine in the cytosol_0. coproporphyrinogen III S adenosyl L methionine oxidoreductasedecarboxylating, no gene assigned. PROTEIN_ASSOCIATION:6B07.fsa_assembly.RAST.CDS.1464
- GTP + S Adenosyl L methionine + Donor H2 <=> H plus + L Methionine + 5 Deoxyadenosine + Acceptor + 8S 3 8 cyclo 7 8 dihydroguanosine 5 triphosphate in the cytosol_0. rxn45425, no gene assigned. PROTEIN_ASSOCIATION:6B07.fsa_assembly.RAST.CDS.218
- H plus + NADH + 2E Hexenoyl acp => NAD + Hexanoyl ACP in the cytosol_0. Hexanoyl acyl carrier protein malonyl CoA C acyltransferasedecarboxylating oxoacyl and enoyl reducing, no gene assigned. PROTEIN_ASSOCIATION:6B07.fsa_assembly.RAST.CDS.1179
- H plus + FAD + Hexanoyl CoA <=> FADH2 + 2E Hexenoyl CoA in the cytosol_0. Hexanoyl CoA acceptor 2 3 oxidoreductase, no gene assigned. PROTEIN_ASSOCIATION:(6B07.fsa_assembly.RAST.CDS.3 or 6B07.fsa_assembly.RAST.CDS.3769)
- S Hydroxyhexanoyl CoA <=> H2O + 2E Hexenoyl CoA in the cytosol_0. S Hydroxyhexanoyl CoA hydro lyase, no gene assigned. PROTEIN_ASSOCIATION:(6B07.fsa_assembly.RAST.CDS.2794 or 6B07.fsa_assembly.RAST.CDS.972)
- NAD + L Proline <=> 2 H plus + NADH + 1 Pyrroline 5 carboxylate in the cytosol_0. L Proline NAD plus 5 oxidoreductase, no gene assigned. PROTEIN_ASSOCIATION:(6B07.fsa_assembly.RAST.CDS.3558 or 6B07.fsa_assembly.RAST.CDS.3445)
- NAD + H2O + Saccharopine <=> H plus + NADH + L Glutamate + 2 Aminoadipate 6 semialdehyde in the cytosol_0. N6 L 1 3 Dicarboxypropyl L lysine NAD plus oxidoreductase, no gene assigned. PROTEIN_ASSOCIATION:6B07.fsa_assembly.RAST.CDS.2134
- L Glutamate <=> D Glutamate in the cytosol_0. glutamate racemase, no gene assigned. PROTEIN_ASSOCIATION:6B07.fsa_assembly.RAST.CDS.32
- ATP + D Glutamate + UDP N acetylmuramoyl L alanine => H plus + ADP + Phosphate + UDP N acetylmuramoyl L alanyl D glutamate in the cytosol_0. UDP N acetylmuramoyl L alanine D glutamate ligaseADP forming, no gene assigned. PROTEIN_ASSOCIATION:6B07.fsa_assembly.RAST.CDS.130
- 10 Formyltetrahydrofolate + GAR <=> H plus + Tetrahydrofolate + N Formyl GAR in the cytosol_0. 10 Formyltetrahydrofolate 5 phosphoribosylglycinamide formyltransferase, no gene assigned. PROTEIN_ASSOCIATION:(6B07.fsa_assembly.RAST.CDS.297 or 6B07.fsa_assembly.RAST.CDS.3151)
- 2 H plus + Diisoheptadecanoylphosphatidylserine => CO2 + Diisoheptadecanoylphosphatidylethanolamine in the cytosol_0. isoheptadecanoyl phosphatidylserine decarboxylase, no gene assigned. PROTEIN_ASSOCIATION:6B07.fsa_assembly.RAST.CDS.3728
- H plus + UDP N acetylglucosamine + HMA => ACP + UDP 3 O beta hydroxymyristoyl N acetylglucosamine in the cytosol_0. 3 Hydroxytetradecanoly acyl carrier protein UDP N acetyl glucosamine 3 O 3 hydroxytetradecanoyltransferase, no gene assigned. PROTEIN_ASSOCIATION:(6B07.fsa_assembly.RAST.CDS.787 or (6B07.fsa_assembly.RAST.CDS.1085 or 6B07.fsa_assembly.RAST.CDS.3152))
- H plus + H2O + Deoxyadenosine => NH3 + Deoxyinosine in the cytosol_0. Deoxyadenosine aminohydrolase, no gene assigned. PROTEIN_ASSOCIATION:6B07.fsa_assembly.RAST.CDS.460
- Phosphate + Deoxyinosine <=> HYXN + deoxyribose 1 phosphate in the cytosol_0. Deoxyinosine orthophosphate ribosyltransferase, no gene assigned. PROTEIN_ASSOCIATION:(6B07.fsa_assembly.RAST.CDS.1098 or 6B07.fsa_assembly.RAST.CDS.3470)
- Phosphate + Inosine <=> HYXN + Ribose 1 phosphate in the cytosol_0. inosine phosphate alpha D ribosyltransferase, no gene assigned. PROTEIN_ASSOCIATION:(6B07.fsa_assembly.RAST.CDS.3470 or 6B07.fsa_assembly.RAST.CDS.1098)
- Phosphate + Guanosine <=> Ribose 1 phosphate + Guanine in the cytosol_0. guanosine phosphate alpha D ribosyltransferase, no gene assigned. PROTEIN_ASSOCIATION:(6B07.fsa_assembly.RAST.CDS.3470 or 6B07.fsa_assembly.RAST.CDS.1098)
- PRPP + Guanine => PPi + H plus + GMP in the cytosol_0. GMP diphosphate 5 phospho alpha D ribosyltransferase, no gene assigned. PROTEIN_ASSOCIATION:6B07.fsa_assembly.RAST.CDS.2298
- NAD + Choline <=> H plus + NADH + Betaine aldehyde in the cytosol_0. R08557, no gene assigned. PROTEIN_ASSOCIATION:6B07.fsa_assembly.RAST.CDS.1575
- H plus + L Alanine + Pimeloyl CoA => CoA + CO2 + 8 Amino 7 oxononanoate in the cytosol_0. 6 Carboxyhexanoyl CoA L alanine C carboxyhexanoyltransferase decarboxylating, no gene assigned. PROTEIN_ASSOCIATION:6B07.fsa_assembly.RAST.CDS.3279
- NADP + 2 H2O + 1 Pyrroline 5 carboxylate <=> H plus + NADPH + L Glutamate in the cytosol_0. S 1 pyrroline 5 carboxylate NADP plus oxidoreductase, no gene assigned. PROTEIN_ASSOCIATION:6B07.fsa_assembly.RAST.CDS.163
- 2 Oxoglutarate + Ornithine <=> L Glutamate + L Glutamate5 semialdehyde in the cytosol_0. L Ornithine 2 oxo acid aminotransferase, no gene assigned. PROTEIN_ASSOCIATION:6B07.fsa_assembly.RAST.CDS.183
- 2 Oxoglutarate + phosphoserine <=> L Glutamate + 3 Phosphonooxypyruvate in the cytosol_0. 3 Phosphoserine 2 oxoglutarate aminotransferase, no gene assigned. PROTEIN_ASSOCIATION:6B07.fsa_assembly.RAST.CDS.752
- Dihydropteroate + ATP + L Glutamate => H plus + ADP + Phosphate + Dihydrofolate in the cytosol_0. 7 8 dihydropteroate L glutamate ligase ADP forming, no gene assigned. PROTEIN_ASSOCIATION:(6B07.fsa_assembly.RAST.CDS.8 and 6B07.fsa_assembly.RAST.CDS.8)
- H plus + NADH + trans octadec 2 enoyl acyl carrier protein <=> NAD + Octadecanoyl ACP in the cytosol_0. enoyl acyl carrier protein reductase NADH n C18 0, no gene assigned. PROTEIN_ASSOCIATION:6B07.fsa_assembly.RAST.CDS.1179
- H plus + ATP + GMP <=> ADP + GDP in the cytosol_0. ATP GMP phosphotransferase, no gene assigned. PROTEIN_ASSOCIATION:6B07.fsa_assembly.RAST.CDS.2761
- H plus + NADPH + n acetylglutamyl phosphate => NADP + Phosphate + 2 Acetamido 5 oxopentanoate in the cytosol_0. N acetyl L glutamate 5 semialdehyde NADP plus 5 oxidoreductase phosphrylating, no gene assigned. PROTEIN_ASSOCIATION:6B07.fsa_assembly.RAST.CDS.3446
- H plus + NADH + Propanal <=> NAD + Optal in the cytosol_0. Propane 1 3 diol NAD plus 1 oxidoreductase, no gene assigned. PROTEIN_ASSOCIATION:6B07.fsa_assembly.RAST.CDS.1575
- 3 H plus + H2O + Allophanate => 2 CO2 + 2 NH3 in the cytosol_0. urea 1 carboxylate amidohydrolase, no gene assigned. PROTEIN_ASSOCIATION:(6B07.fsa_assembly.RAST.CDS.534 and 6B07.fsa_assembly.RAST.CDS.535)
- H plus + 1 2 carboxyphenylamino 1 deoxyribulose 5 phosphate => CO2 + H2O + Indoleglycerol phosphate in the cytosol_0. 1 2 Carboxyphenylamino 1 deoxy D ribulose 5 phosphate carboxy lyasecyclizing, no gene assigned. PROTEIN_ASSOCIATION:6B07.fsa_assembly.RAST.CDS.3756
- Indoleglycerol phosphate <=> Glyceraldehyde3 phosphate + indol in the cytosol_0. 1S 2R 1 C indol 3 ylglycerol 3 phosphate D glyceraldehyde 3 phosphate lyase, no gene assigned. PROTEIN_ASSOCIATION:(6B07.fsa_assembly.RAST.CDS.3753 and 6B07.fsa_assembly.RAST.CDS.3754)
- Glyceraldehyde3 phosphate + Sedoheptulose7 phosphate <=> D fructose 6 phosphate + D Erythrose4 phosphate in the cytosol_0. sedoheptulose 7 phosphate D glyceraldehyde 3 phosphate glyceronetransferase, no gene assigned. PROTEIN_ASSOCIATION:6B07.fsa_assembly.RAST.CDS.1448
- ATP + D fructose 6 phosphate => H plus + ADP + D fructose 1 6 bisphosphate in the cytosol_0. ATP D fructose 6 phosphate 1 phosphotransferase, no gene assigned. PROTEIN_ASSOCIATION:6B07.fsa_assembly.RAST.CDS.282
- H plus + Pyruvate + 2 Oxobutyrate => CO2 + 2 Aceto 2 hydroxybutanoate in the cytosol_0. pyruvate 2 oxobutanoate acetaldehydetransferase decarboxylating, no gene assigned. PROTEIN_ASSOCIATION:(6B07.fsa_assembly.RAST.CDS.539 or 6B07.fsa_assembly.RAST.CDS.537)
- H plus + R 4 Phosphopantothenoyl L cysteine => CO2 + Phosphopantetheine in the cytosol_0. N R 4 Phosphopantothenoyl L cysteine carboxy lyase, no gene assigned. PROTEIN_ASSOCIATION:6B07.fsa_assembly.RAST.CDS.1182
- ATP + Phosphopantetheine => PPi + Dephospho CoA in the cytosol_0. ATP pantetheine 4 phosphate adenylyltransferase, no gene assigned. PROTEIN_ASSOCIATION:6B07.fsa_assembly.RAST.CDS.3741
- ATP + Dephospho CoA => H plus + CoA + ADP in the cytosol_0. ATP dephospho CoA 3 phosphotransferase, no gene assigned. PROTEIN_ASSOCIATION:6B07.fsa_assembly.RAST.CDS.1176
- H plus + NADPH + L Glutamyl tRNA Glu <=> NADP + tRNA Glu + L Glutamate1 semialdehyde in the cytosol_0. L glutamate semialdehyde NADP plus oxidoreductaseL glutamyl tRNAGlu forming, no gene assigned. PROTEIN_ASSOCIATION:6B07.fsa_assembly.RAST.CDS.2817
- 5 Aminolevulinate <=> L Glutamate1 semialdehyde in the cytosol_0. S 4 Amino 5 oxopentanoate 4 5 aminomutase, no gene assigned. PROTEIN_ASSOCIATION:6B07.fsa_assembly.RAST.CDS.3645
- H plus + Adenosine + H2O => Inosine + NH3 in the cytosol_0. Adenosine aminohydrolase, no gene assigned. PROTEIN_ASSOCIATION:6B07.fsa_assembly.RAST.CDS.460
- Lipid IVA + CMP KDO <=> H plus + CMP + KDO lipid IVA in the cytosol_0. CMP 3 deoxy D manno oct 2 ulosonate lipid IVA 3 deoxy D manno oct 2 ulosonate transferase, no gene assigned. PROTEIN_ASSOCIATION:6B07.fsa_assembly.RAST.CDS.2442
- H plus + NADPH + ALCTT <=> NADP + 2 3 Dihydroxy isovalerate in the cytosol_0. 2 3 Dihydroxy 3 methylbutanoate NADP plus oxidoreductase isomerizing, no gene assigned. PROTEIN_ASSOCIATION:6B07.fsa_assembly.RAST.CDS.540
- 2 3 Dihydroxy isovalerate => H2O + 3 Methyl 2 oxobutanoate in the cytosol_0. 2 3 Dihydroxy 3 methylbutanoate hydro lyase, no gene assigned. PROTEIN_ASSOCIATION:6B07.fsa_assembly.RAST.CDS.536
- Acetyl CoA + H2O + 3 Methyl 2 oxobutanoate => H plus + CoA + 2 Isopropylmalate in the cytosol_0. acetyl CoA 3 methyl 2 oxobutanoate C acetyltransferase thioester hydrolysing carboxymethyl forming, no gene assigned. PROTEIN_ASSOCIATION:6B07.fsa_assembly.RAST.CDS.1140
- NAD + S Hydroxyoctanoyl CoA <=> H plus + NADH + 3 Oxooctanoyl CoA in the cytosol_0. S hydroxyoctanoyl CoA NAD plus oxidoreductase, no gene assigned. PROTEIN_ASSOCIATION:6B07.fsa_assembly.RAST.CDS.1312
- NADP + tetrahydrodipicolinate <=> H plus + NADPH + Dihydrodipicolinate in the cytosol_0. 2 3 4 5 Tetrahydrodipicolinate NADP plus oxidoreductase, no gene assigned. PROTEIN_ASSOCIATION:6B07.fsa_assembly.RAST.CDS.247
- Uridine + ITP <=> H plus + UMP + IDP in the cytosol_0. ITP uridine 5 phosphotransferase, no gene assigned. PROTEIN_ASSOCIATION:6B07.fsa_assembly.RAST.CDS.252
- H plus + NADH + 5 methyl trans hex 2 enoyl ACP => NAD + 5 methyl hexanoyl ACP in the cytosol_0. 5 methyl trans hex 2 enoyl ACP NAD plus oxidoreductase A specific, no gene assigned. PROTEIN_ASSOCIATION:6B07.fsa_assembly.RAST.CDS.1179
- NADP + Tetrahydrofolate <=> H plus + NADPH + Dihydrofolate in the cytosol_0. 5 6 7 8 tetrahydrofolate NADP plus oxidoreductase, no gene assigned. PROTEIN_ASSOCIATION:(6B07.fsa_assembly.RAST.CDS.33 or 6B07.fsa_assembly.RAST.CDS.470)
- H plus + NADPH + trdox <=> NADP + trdrd in the cytosol_0. NADPH oxidized thioredoxin oxidoreductase, no gene assigned. PROTEIN_ASSOCIATION:(6B07.fsa_assembly.RAST.CDS.2454 or 6B07.fsa_assembly.RAST.CDS.3395 or 6B07.fsa_assembly.RAST.CDS.1436 or 6B07.fsa_assembly.RAST.CDS.970 or 6B07.fsa_assembly.RAST.CDS.73 or 6B07.fsa_assembly.RAST.CDS.141)
- APS + trdrd => H plus + AMP + Sulfite + trdox in the cytosol_0. AMP sulfite thioredoxin disulfide oxidoreductaseadenosine 5 phosphosulfate forming, no gene assigned. PROTEIN_ASSOCIATION:6B07.fsa_assembly.RAST.CDS.68
- H plus + NADPH + 3 Ketoglutaryl ACP methyl ester <=> NADP + 3 Hydroxyglutaryl ACP methyl ester in the cytosol_0. 3 oxo glutaryl acp methyl ester reductase, no gene assigned. PROTEIN_ASSOCIATION:6B07.fsa_assembly.RAST.CDS.791
- 3 Hydroxyglutaryl ACP methyl ester => H2O + Enoylglutaryl ACP methyl esters in the cytosol_0. RXN 11477c, no gene assigned. PROTEIN_ASSOCIATION:(6B07.fsa_assembly.RAST.CDS.786 or 6B07.fsa_assembly.RAST.CDS.1087)
- H plus + NADPH + Enoylglutaryl ACP methyl esters <=> NADP + Glutaryl ACP methyl esters in the cytosol_0. RXN 11478c, no gene assigned. PROTEIN_ASSOCIATION:6B07.fsa_assembly.RAST.CDS.1179
- Malonyl acyl carrierprotein + Glutaryl ACP methyl esters => CO2 + ACP + 3 Ketopimeloyl ACP methyl esters in the cytosol_0. RXN 11479c, no gene assigned. PROTEIN_ASSOCIATION:6B07.fsa_assembly.RAST.CDS.1086